Starch and sucrose metabolism in Sulfolobus solfataricus (strain ATCC 35092 / DSM 1617 / JCM 11322 / P2)
Subsystem of Path2Models BMID000000141612, a genome-scale metabolic model of Sulfolobus solfataricus (strain ATCC 35092 / DSM 1617 / JCM 11322 / P2). It holds 18 reactions and 18 genes.
The model assigns no subsystems; reactions are grouped by the KEGG pathway of their KEGG reaction, so a group may be only a fragment of its pathway. Arrows are two-way because the pipeline did not curate directions.

- beta-D-fructofuranose 6-phosphate(2-) <=> alpha-D-glucose 6-phosphate(2-) in the intracellular. alpha-D-Glucose 6-phosphate ketol-isomerase (EC 5.3.1.9), encoded by SSO_RS11130. KEGG R02740.
- alpha-D-glucose 6-phosphate(2-) <=> alpha-D-glucose 1-phosphate(2-) in the intracellular. alpha-D-Glucose 1-phosphate 1,6-phosphomutase (EC 5.4.2.10, 5.4.2.2, 5.4.2.5, 5.4.2.6, 5.4.2.8), encoded by glmM or MetaCyc_GCH2_195_MONOMER. KEGG R00959.
- H(+) + diphosphate(3-) + UDP-D-glucose(2-) <=> H(+) + UTP (3-) + alpha-D-glucose 1-phosphate(2-) in the intracellular. UTP:alpha-D-glucose-1-phosphate uridylyltransferase (EC 2.7.7.9), encoded by SSO_RS04135 or MetaCyc_GCH2_783_MONOMER. KEGG R00289.
- linear maltodextrin + alpha-D-glucose 1-phosphate(2-) <=> starch + phosphate in the intracellular. 1,4-alpha-D-Glucan:orthophosphate alpha-D-glucosyltransferase (EC 2.4.1.1), encoded by SSO_RS12310. KEGG R02111, R06185.
- starch <=> starch + H2O in the intracellular. 1,4-alpha-D-Glucan glucanohydrolase (EC 3.2.1.1), encoded by SSO_RS04920. KEGG R02108, R06209.
- starch + H2O <=> starch + alpha-D-glucose in the intracellular. 1,4-alpha-D-Glucan glucohydrolase (EC 3.2.1.10, 3.2.1.3), encoded by SSO_RS12005. KEGG R01790, R01791.
- alpha,alpha-trehalose <=> starch in the intracellular. R09995, encoded by treZ or glgX or SSO_RS10200. KEGG R09995.
- sucrose + H2O <=> beta-D-fructofuranose + alpha-D-glucose in the intracellular. sucrose alpha-glucohydrolase (EC 3.2.1.20, 3.2.1.21, 3.2.1.22, 3.2.1.26, 3.2.1.48), encoded by malA. KEGG R00802, R06088.
- H2O + D-glucoside <=> a primary alcohol + alpha-D-glucose in the intracellular. D-Glucoside glucohydrolase (EC 3.2.1.21), encoded by SSO_RS14710. KEGG R03527.
- acceptor beta-D-glucuronoside + H2O <=> D-glucopyranuronate + a primary alcohol in the intracellular. beta-D-glucuronoside glucuronosohydrolase (EC 3.2.1.31), encoded by SSO_RS14735. KEGG R01478.
- maltose + H2O <=> 2 alpha-D-glucose in the intracellular. maltose glucohydrolase (EC 3.2.1.20), encoded by malA. KEGG R00028, R06084.
- H(+) + ADP + beta-D-fructofuranose 6-phosphate(2-) <=> beta-D-fructofuranose + ATP in the intracellular. ATP:D-fructose 6-phosphotransferase (EC 2.7.1.1, 2.7.1.4), no gene assigned. KEGG R00760, R00867.
- H2O + UDP-D-glucose(2-) + 2 NAD(+) <=> 3 H(+) + 2 NADH(2-) + UDP-alpha-D-glucuronate(3-) in the intracellular. UDP-glucose:NAD+ 6-oxidoreductase (EC 1.1.1.22), encoded by SSO_RS04130 or MetaCyc_GCH2_782_MONOMER. KEGG R00286.
- H2O + cellobiose <=> 2 beta-D-glucose in the intracellular. cellobiose glucohydrolase (EC 3.2.1.21), encoded by SSO_RS14710. KEGG R00026.
- H2O + Cellulose <=> beta-D-glucose + Cellulose in the intracellular. 1,4-beta-D-Glucan glucohydrolase (EC 3.2.1.21), encoded by SSO_RS14710. KEGG R02887, R06077.
- H(+) + alpha,alpha-trehalose + ADP <=> D-glucopyranose + ADP-D-glucose in the intracellular. ADP-glucose: D-glucose 1-alpha-D-glucosyltransferase (EC 2.4.1.245), encoded by SSO_RS12660. KEGG R08946.
- linear maltodextrin + ADP <=> ADP-D-glucose + linear maltodextrin in the intracellular. ADP-glucose:1,4-alpha-D-glucan 4-alpha-D-glucosyltransferase (EC 2.4.1.21), encoded by SSO_RS04915. KEGG R02421, R06049.
- maltose <=> D-glucopyranose + linear maltodextrin in the intracellular. 1,4-alpha-D-Glucan:1,4-alpha-D-glucan 4-alpha-D-glycosyltransferase (EC 2.4.1.25), encoded by malA. KEGG R05196, R06069.

Genes: SSO_RS11130, glmM, MetaCyc_GCH2_195_MONOMER, SSO_RS14735, SSO_RS04135, MetaCyc_GCH2_783_MONOMER, SSO_RS04130, MetaCyc_GCH2_782_MONOMER, SSO_RS14710, malA, SSO_RS04920, SSO_RS12005, SSO_RS12310, SSO_RS04915, treZ, glgX, SSO_RS10200, SSO_RS12660